Unassigned in Escherichia coli KTE137
Subsystem of AGORA2 Escherichia coli KTE137, a genome-scale metabolic model of Escherichia coli KTE137, version 2.01. It holds 5 reactions and 8 genes.

1. Propanoate:CoA ligase (AMP-forming) irreversible (r0318i)
   ATP + proton + Propionate -> Propinol adenylate + Diphosphate  (cytosol)
   Genes: WP_001617385.1 or WIY_RS02240

2. Propinol Adenylate:Coa Ligase (AMP-Forming) Ec:6.2.1.17 Ec:6.2.1.1 (r0220)
   Propinol adenylate + Coenzyme A <-> AMP + proton + Propanoyl-CoA  (cytosol)
   Genes: WIY_RS02240 or WP_001617385.1

3. ATP:(R)-Glycerate 3-Phosphotransferase Ec:2.7.1.31 (r0339)
   ATP + D-glycerate -> 3-Phospho-D-glycerate + ADP + proton  (cytosol)
   Genes: (WIY_RS20545 or WP_001304820.1) or (WIY_RS10975 or WIY_RS15395 or WP_001443142.1)

4. Isocitrate:NADP+ Oxidoreductase (Decarboxylating) Ec:1.1.1.42 (r0422)
   Isocitrate + Nicotinamide adenine dinucleotide phosphate <-> oxalatosuccinate(3-) + proton + Nicotinamide adenine dinucleotide phosphate - reduced  (cytosol)
   Genes: WIY_RS17480

5. Oxalosuccinate:NADP+ Oxidoreductase (Decarboxylating) Ec:1.1.1.42 (r0082)
   oxalatosuccinate(3-) + proton -> 2-Oxoglutarate + Carbon dioxide  (cytosol)
   Genes: WIY_RS17480